Alcanivorax-pacificus (paromita98/RECONSTRUCTION-OF-GENOME-SCALE-METABOLIC-MODEL): pyruvate to cytochrome bd oxidase electron transfer
Organism: Isoalcanivorax pacificus
3 reactions and 2 genes.

1. cytochrome oxidase bd (ubiquinol-8: 2 protons) (periplasm), EC 7.1.1.7, 1.10.3.14
   2 H+ [cytosol] + 0.5 O2 [cytosol] + Ubiquinol-8 [cytosol] → H2O [cytosol] + 2 H+ [extracellular space] + Ubiquinone-8 [cytosol]
   Genes: NZ_CP004387_1_1696956_1698506 and NZ_CP004387_1_1698550_1699674

2. pyruvic (cytochrome b1) dehydrogenase, EC 1.2.5.1, 1.2.2.2
   H2O + Pyruvate + Ubiquinone-8 → CO2 + Acetate + Ubiquinol-8  (cytosol)

3. ubiquinol oxidase, EC 7.1.1.7, 1.10.3.14
   4 H+ [cytosol] + O2 [cytosol] + 2 Ubiquinol-8 [cytosol] → 2 H2O [cytosol] + 4 H+ [extracellular space] + 2 Ubiquinone-8 [cytosol]
   Genes: NZ_CP004387_1_1696956_1698506 and NZ_CP004387_1_1698550_1699674

Genes: NZ_CP004387_1_1696956_1698506, NZ_CP004387_1_1698550_1699674